Biosynthesis of cofactors - Mycobacterium basiliense (part 1 of 2)
KEGG pathway mbai01240
Organism: Mycobacterium basiliense (Prokaryotes > Bacteria > Actinomycetota > Mycobacterium)
Genes are placed on KEGG's reference pathway by orthology. The organism may not use every step.
Class: Pathway map

## Cobalamin biosynthesis, cobyrinate a,c-diamide => cobalamin (module M00122, complete in this genome)
(1) Cob(II)yrinate a,c diamide => Adenosyl cobyrinate a,c diamide. 2 ATP + 2 Cob(II)yrinate a,c diamide + [Reduced NADPH---hemoprotein reductase] <=> 2 Triphosphate + 2 Adenosyl cobyrinate a,c diamide + [Oxidized NADPH---hemoprotein reductase] (R12184, EC 2.5.1.17). Catalysed by cob(I)alamin adenosyltransferase: MB901379_03551; cob(I)alamin adenosyltransferase: btuR (MB901379_01707).
(2) Adenosyl cobyrinate a,c diamide => Adenosyl cobyrinate hexaamide. Adenosyl cobyrinate a,c diamide + 4 L-Glutamine + 4 ATP + 4 H2O <=> Adenosyl cobyrinate hexaamide + 4 L-Glutamate + 4 Orthophosphate + 4 ADP (R05225, EC 6.3.5.10). Catalysed by adenosylcobyric acid synthase: cobQ (MB901379_01663).
(3) Adenosyl cobyrinate hexaamide => Adenosyl cobinamide. ATP + Adenosyl cobyrinate hexaamide + (R)-1-Aminopropan-2-ol <=> ADP + Orthophosphate + Adenosyl cobinamide (R07302, EC 6.3.1.10). Catalysed by adenosylcobinamide-phosphate synthase: MB901379_02998.
(4) Adenosyl cobinamide => Adenosyl cobinamide phosphate. Adenosyl cobinamide + ATP <=> Adenosyl cobinamide phosphate + ADP (R05221, EC 2.7.1.156). Catalysed by adenosylcobinamide kinase / adenosylcobinamide-phosphate guanylyltransferase: cobU (MB901379_02759). Alternatively: Adenosyl cobinamide + GTP <=> Adenosyl cobinamide phosphate + GDP (R06558, EC 2.7.1.156). Catalysed by adenosylcobinamide kinase / adenosylcobinamide-phosphate guanylyltransferase: cobU.
Alternative to steps 3-4: Adenosyl cobyrinate hexaamide => Adenosyl cobinamide phosphate. Adenosyl cobyrinate hexaamide + D-1-Aminopropan-2-ol O-phosphate + ATP <=> Adenosyl cobinamide phosphate + ADP + Orthophosphate (R06529, EC 6.3.1.10). Catalysed by adenosylcobinamide-phosphate synthase: MB901379_02998.
(5) Adenosyl cobinamide phosphate => Adenosine-GDP-cobinamide. Adenosyl cobinamide phosphate + GTP <=> Adenosine-GDP-cobinamide + Diphosphate (R05222, EC 2.7.7.62). Catalysed by adenosylcobinamide kinase / adenosylcobinamide-phosphate guanylyltransferase: cobU.
(6) New starting compound: Dimethylbenzimidazole => N1-(5-Phospho-alpha-D-ribosyl)-5,6-dimethylbenzimidazole. Nicotinate D-ribonucleotide + Dimethylbenzimidazole <=> Nicotinate + N1-(5-Phospho-alpha-D-ribosyl)-5,6-dimethylbenzimidazole + H+ (R04148, EC 2.4.2.21). Catalysed by nicotinate-nucleotide--dimethylbenzimidazole phosphoribosyltransferase: cobT (MB901379_02960).
(7) N1-(5-Phospho-alpha-D-ribosyl)-5,6-dimethylbenzimidazole => alpha-Ribazole. N1-(5-Phospho-alpha-D-ribosyl)-5,6-dimethylbenzimidazole + H2O <=> alpha-Ribazole + Orthophosphate (R04594, EC 3.1.3.73). Catalysed by ribonuclease H / adenosylcobalamin/alpha-ribazole phosphatase: pspA_3 (MB901379_02991).
(8) Adenosine-GDP-cobinamide + alpha-Ribazole => Cobamide coenzyme. Cobamide coenzyme + GMP <=> Adenosine-GDP-cobinamide + alpha-Ribazole (R05223, EC 2.7.8.26). Catalysed by adenosylcobinamide-GDP ribazoletransferase: cobS (MB901379_02961).

## Heme biosynthesis, bacteria, glutamyl-tRNA => coproporphyrin III => heme (module M00926, complete in this genome)
(1) L-Glutamyl-tRNA(Glu) => (S)-4-Amino-5-oxopentanoate. L-Glutamyl-tRNA(Glu) + NADPH + H+ <=> (S)-4-Amino-5-oxopentanoate + tRNA(Glu) + NADP+ (R04109, EC 1.2.1.70). Catalysed by glutamyl-tRNA reductase: hemA (MB901379_00721).
(2) (S)-4-Amino-5-oxopentanoate => 5-Aminolevulinate. 5-Aminolevulinate <=> (S)-4-Amino-5-oxopentanoate (R02272, EC 5.4.3.8). Catalysed by glutamate-1-semialdehyde 2,1-aminomutase: hemL (MB901379_00739).
(3) 5-Aminolevulinate => Porphobilinogen. 2 5-Aminolevulinate <=> Porphobilinogen + 2 H2O (R00036, EC 4.2.1.24). Catalysed by porphobilinogen synthase: hemB (MB901379_00724).
(4) Porphobilinogen => Hydroxymethylbilane. 4 Porphobilinogen + H2O <=> Hydroxymethylbilane + 4 Ammonia (R00084, EC 2.5.1.61). Catalysed by hydroxymethylbilane synthase: hemC (MB901379_00722).
(5) Hydroxymethylbilane => Uroporphyrinogen III. Hydroxymethylbilane <=> Uroporphyrinogen III + H2O (R03165, EC 4.2.1.75). Catalysed by uroporphyrinogen-III synthase: MB901379_00430; uroporphyrinogen III methyltransferase / synthase: cysG_1 (MB901379_00723).
(6) Uroporphyrinogen III => Coproporphyrinogen III. Uroporphyrinogen III <=> Coproporphyrinogen III + 4 CO2 (R03197, EC 4.1.1.37). Catalysed by uroporphyrinogen decarboxylase: hemE (MB901379_01859).
(7) Coproporphyrinogen III => Coproporphyrin III. Coproporphyrinogen III + 3 Oxygen <=> Coproporphyrin III + 3 Hydrogen peroxide (R04178, EC 1.3.3.15). Catalysed by protoporphyrinogen/coproporphyrinogen III oxidase: hemY (MB901379_01860).
(8) Coproporphyrin III => Fe-coproporphyrin III. Fe-coproporphyrin III + 2 H+ <=> Coproporphyrin III + Fe2+ (R11329, EC 4.99.1.9). Catalysed by protoporphyrin/coproporphyrin ferrochelatase: hemH (MB901379_02119).
(9) Fe-coproporphyrin III => Heme. Fe-coproporphyrin III + 2 Hydrogen peroxide <=> Heme + 2 CO2 + 4 H2O (R11522, EC 1.3.98.5). Catalysed by hydrogen peroxide-dependent heme synthase: MB901379_01861.

## Siroheme biosynthesis, glutamyl-tRNA => siroheme (module M00846, complete in this genome)
(1) L-Glutamyl-tRNA(Glu) => (S)-4-Amino-5-oxopentanoate. Reaction R04109 (hemA), as in step 1 of module M00926.
(2) (S)-4-Amino-5-oxopentanoate => 5-Aminolevulinate. Reaction R02272 (hemL), as in step 2 of module M00926.
(3) 5-Aminolevulinate => Porphobilinogen. Reaction R00036 (hemB), as in step 3 of module M00926.
(4) Porphobilinogen => Hydroxymethylbilane. Reaction R00084 (hemC), as in step 4 of module M00926.
(5) Hydroxymethylbilane => Uroporphyrinogen III. Reaction R03165 (MB901379_00430, cysG_1), as in step 5 of module M00926.
(6) Uroporphyrinogen III => Precorrin 2. 2 S-Adenosyl-L-methionine + Uroporphyrinogen III <=> 2 S-Adenosyl-L-homocysteine + Precorrin 2 (R03194, EC 2.1.1.107). Catalysed by uroporphyrin-III C-methyltransferase / precorrin-2 dehydrogenase / sirohydrochlorin ferrochelatase: cysG_2 (MB901379_01709); uroporphyrinogen III methyltransferase / synthase: cysG_1.
(7) Precorrin 2 => Sirohydrochlorin. Precorrin 2 + NAD+ <=> Sirohydrochlorin + NADH + H+ (R03947, EC 1.3.1.76). Catalysed by uroporphyrin-III C-methyltransferase / precorrin-2 dehydrogenase / sirohydrochlorin ferrochelatase: cysG_2.
(8) Sirohydrochlorin => Siroheme. Siroheme + 2 H+ <=> Fe2+ + Sirohydrochlorin (R02864, EC 4.99.1.4). Catalysed by uroporphyrin-III C-methyltransferase / precorrin-2 dehydrogenase / sirohydrochlorin ferrochelatase: cysG_2.

## Pyrimidine ribonucleotide biosynthesis, UMP => UDP/UTP,CDP/CTP (module M00052, complete in this genome)
(1) UMP <=> UDP. ATP + UMP <=> ADP + UDP (R00158, EC 2.7.4.22). Catalysed by uridylate kinase: pyrH (MB901379_01645).
(2) UDP <=> UTP. ATP + UDP <=> ADP + UTP (R00156, EC 2.7.4.6). Catalysed by nucleoside-diphosphate kinase: ndkA (MB901379_03352).
(3) UTP => CTP. ATP + UTP + Ammonia <=> ADP + Orthophosphate + CTP (R00571, EC 6.3.4.2). Catalysed by CTP synthase: pyrG (MB901379_02330). Alternatively: ATP + UTP + L-Glutamine + H2O <=> ADP + Orthophosphate + CTP + L-Glutamate (R00573, EC 6.3.4.2). Catalysed by CTP synthase: pyrG.
(4) CTP <=> CDP. ATP + CDP <=> ADP + CTP (R00570, EC 2.7.4.6). Catalysed by nucleoside-diphosphate kinase: ndkA.

## NAD biosynthesis, aspartate => quinolinate => NAD (module M00115, complete in this genome)
(1) L-Aspartate => Iminoaspartate. L-Aspartate + Oxygen <=> Iminoaspartate + Hydrogen peroxide (R00481, EC 1.4.3.16). Catalysed by L-aspartate oxidase: nadB (MB901379_02228).
(2) Iminoaspartate => Quinolinate. Quinolinate + 2 H2O + Orthophosphate <=> Iminoaspartate + Glycerone phosphate (R04292, EC 2.5.1.72). Catalysed by quinolinate synthase: nadA (MB901379_02227).
(3) Quinolinate => Nicotinate D-ribonucleotide. Nicotinate D-ribonucleotide + Diphosphate + CO2 <=> Quinolinate + 5-Phospho-alpha-D-ribose 1-diphosphate (R03348, EC 2.4.2.19). Catalysed by nicotinate-nucleotide pyrophosphorylase (carboxylating): nadC (MB901379_02229).
(4) Nicotinate D-ribonucleotide => Deamino-NAD+. ATP + Nicotinate D-ribonucleotide <=> Diphosphate + Deamino-NAD+ (R03005, EC 2.7.7.18). Catalysed by nicotinate-nucleotide adenylyltransferase: nadD (MB901379_03331).
(5) Deamino-NAD+ => NAD+. ATP + Deamino-NAD+ + L-Glutamine + H2O <=> AMP + Diphosphate + NAD+ + L-Glutamate (R00257, EC 6.3.5.1). Catalysed by NAD+ synthase (glutamine-hydrolysing): nadE (MB901379_03343).

## Pantothenate biosynthesis, valine/L-aspartate => pantothenate (module M00119, complete in this genome)
(1) L-Valine <=> 3-Methyl-2-oxobutanoic acid. L-Valine + 2-Oxoglutarate <=> 3-Methyl-2-oxobutanoic acid + L-Glutamate (R01214, EC 2.6.1.42). Catalysed by branched-chain amino acid aminotransferase: ilvE (MB901379_02963).
(2) 3-Methyl-2-oxobutanoic acid => 2-Dehydropantoate. 5,10-Methylenetetrahydrofolate + 3-Methyl-2-oxobutanoic acid + H2O <=> Tetrahydrofolate + 2-Dehydropantoate (R01226, EC 2.1.2.11). Catalysed by 3-methyl-2-oxobutanoate hydroxymethyltransferase: panB (MB901379_02987).
(3) 2-Dehydropantoate => (R)-Pantoate. (R)-Pantoate + NADP+ <=> 2-Dehydropantoate + NADPH + H+ (R02472, EC 1.1.1.169). Catalysed by 2-dehydropantoate 2-reductase: panE (MB901379_01977).
(4) New starting compound: L-Aspartate => beta-Alanine. L-Aspartate <=> beta-Alanine + CO2 (R00489, EC 4.1.1.11). Catalysed by aspartate 1-decarboxylase: panD (MB901379_04503).
(5) (R)-Pantoate + beta-Alanine => Pantothenate. ATP + (R)-Pantoate + beta-Alanine <=> AMP + Diphosphate + Pantothenate (R02473, EC 6.3.2.1). Catalysed by pantoate--beta-alanine ligase: panC (MB901379_04504).

## Coenzyme A biosynthesis, pantothenate => CoA (module M00120, complete in this genome)
(1) Pantothenate => D-4'-Phosphopantothenate. ATP + Pantothenate <=> ADP + D-4'-Phosphopantothenate (R03018, EC 2.7.1.33). Catalysed by type I pantothenate kinase: coaA (MB901379_03832); type III pantothenate kinase: coaX (MB901379_04502).
(2) D-4'-Phosphopantothenate => (R)-4'-Phosphopantothenoyl-L-cysteine. CTP + D-4'-Phosphopantothenate + L-Cysteine <=> CMP + Diphosphate + (R)-4'-Phosphopantothenoyl-L-cysteine (R04231, EC 6.3.2.5). Catalysed by phosphopantothenoylcysteine decarboxylase / phosphopantothenate---cysteine ligase: coaBC (MB901379_02032).
(3) (R)-4'-Phosphopantothenoyl-L-cysteine => Pantetheine 4'-phosphate. (R)-4'-Phosphopantothenoyl-L-cysteine <=> Pantetheine 4'-phosphate + CO2 (R03269, EC 4.1.1.36). Catalysed by phosphopantothenoylcysteine decarboxylase / phosphopantothenate---cysteine ligase: coaBC.
(4) Pantetheine 4'-phosphate => Dephospho-CoA. ATP + Pantetheine 4'-phosphate <=> Diphosphate + Dephospho-CoA (R03035, EC 2.7.7.3). Catalysed by pantetheine-phosphate adenylyltransferase: coaD (MB901379_01563).
(5) Dephospho-CoA => CoA. ATP + Dephospho-CoA <=> ADP + CoA (R00130, EC 2.7.1.24). Catalysed by dephospho-CoA kinase: coaE (MB901379_02267).

## Biotin biosynthesis, pimeloyl-ACP/CoA => biotin (module M00123, complete in this genome)
(1) Pimeloyl-[acyl-carrier protein] => 8-Amino-7-oxononanoate. Pimeloyl-[acyl-carrier protein] + L-Alanine <=> 8-Amino-7-oxononanoate + Acyl-carrier protein + CO2 (R10124, EC 2.3.1.47). Catalysed by 8-amino-7-oxononanoate synthase: bioF1 (MB901379_02219), bioF_2 (MB901379_03764).
(2) New starting compound: Pimeloyl-CoA => 8-Amino-7-oxononanoate. Pimeloyl-CoA + L-Alanine <=> 8-Amino-7-oxononanoate + CoA + CO2 (R03210, EC 2.3.1.47). Catalysed by 8-amino-7-oxononanoate synthase: bioF1, bioF_2.
(3) 8-Amino-7-oxononanoate => 7,8-Diaminononanoate. S-Adenosyl-L-methionine + 8-Amino-7-oxononanoate <=> S-Adenosyl-4-methylthio-2-oxobutanoate + 7,8-Diaminononanoate (R03231, EC 2.6.1.62). Catalysed by adenosylmethionine---8-amino-7-oxononanoate aminotransferase: bioA (MB901379_02218).
(4) 7,8-Diaminononanoate => Dethiobiotin. ATP + 7,8-Diaminononanoate + CO2 <=> ADP + Orthophosphate + Dethiobiotin (R03182, EC 6.3.3.3). Catalysed by dethiobiotin synthetase: bioD (MB901379_02220).
(5) Dethiobiotin => Biotin. Dethiobiotin + Sulfur donor + 2 S-Adenosyl-L-methionine + 2 e- + 2 H+ <=> Biotin + 2 L-Methionine + 2 5'-Deoxyadenosine (R01078, EC 2.8.1.6). Catalysed by biotin synthase: bioB (MB901379_02222).

## Adenine ribonucleotide biosynthesis, IMP => ADP,ATP (module M00049, complete in this genome)
(1) IMP => N6-(1,2-Dicarboxyethyl)-AMP. GTP + IMP + L-Aspartate <=> GDP + Orthophosphate + N6-(1,2-Dicarboxyethyl)-AMP (R01135, EC 6.3.4.4). Catalysed by adenylosuccinate synthase: purA (MB901379_00566).
(2) N6-(1,2-Dicarboxyethyl)-AMP => AMP. N6-(1,2-Dicarboxyethyl)-AMP <=> Fumarate + AMP (R01083, EC 4.3.2.2). Catalysed by adenylosuccinate lyase: purB (MB901379_04303).
(3) AMP => ADP. ATP + AMP <=> 2 ADP (R00127, EC 2.7.4.3). Catalysed by adenylate kinase: adk (MB901379_00931).
(4) ADP => ATP. ATP + NDP <=> ADP + Nucleoside triphosphate (R00331, EC 2.7.4.6). Catalysed by nucleoside-diphosphate kinase: ndkA.

## Lipoic acid biosynthesis, plants and bacteria, octanoyl-ACP => dihydrolipoyl-E2/H (module M00881, complete in this genome)
(1) Octanoyl-[acp] => [Lipoyl-carrier protein E2]-N6-octanoyl-L-lysine. Octanoyl-[acp] + Lipoyl-carrier protein E2 <=> [Lipoyl-carrier protein E2]-N6-octanoyl-L-lysine + Acyl-carrier protein (R12427, EC 2.3.1.181). Catalysed by lipoyl(octanoyl) transferase: lipB (MB901379_02975).
(2) [Lipoyl-carrier protein E2]-N6-octanoyl-L-lysine => Enzyme N6-(dihydrolipoyl)lysine. [Lipoyl-carrier protein E2]-N6-octanoyl-L-lysine + [Fe-S] cluster scaffold protein carrying a [4Fe-4S]2+ cluster + 2 S-Adenosyl-L-methionine + 2 Reduced [2Fe-2S] ferredoxin + 8 H+ <=> Enzyme N6-(dihydrolipoyl)lysine + [Fe-S] cluster scaffold protein + 2 Hydrogen sulfide + 4 Fe2+ + 2 L-Methionine + 2 5'-Deoxyadenosine + 2 Oxidized [2Fe-2S] ferredoxin (R12423, EC 2.8.1.8). Catalysed by lipoyl synthase: lipA (MB901379_02976).
(3) From the substrate of step 1: Octanoyl-[acp] => [Glycine cleavage system H]-N6-octanoyl-L-lysine. Octanoyl-[acp] + Glycine cleavage system H <=> [Glycine cleavage system H]-N6-octanoyl-L-lysine + Acyl-carrier protein (R12428, EC 2.3.1.181). Catalysed by lipoyl(octanoyl) transferase: lipB.
(4) [Glycine cleavage system H]-N6-octanoyl-L-lysine => Dihydrolipoylprotein. [Glycine cleavage system H]-N6-octanoyl-L-lysine + [Fe-S] cluster scaffold protein carrying a [4Fe-4S]2+ cluster + 2 S-Adenosyl-L-methionine + 2 Reduced [2Fe-2S] ferredoxin + 8 H+ <=> Dihydrolipoylprotein + [Fe-S] cluster scaffold protein + 2 Hydrogen sulfide + 4 Fe2+ + 2 L-Methionine + 2 5'-Deoxyadenosine + 2 Oxidized [2Fe-2S] ferredoxin (R12424, EC 2.8.1.8). Catalysed by lipoyl synthase: lipA.

## Cobalamin biosynthesis, aerobic, uroporphyrinogen III => precorrin 2 => cobyrinate a,c-diamide (module M00925, partly present)
(1) Uroporphyrinogen III => Precorrin 2. Reaction R03194 (cysG_2, cysG_1), as in step 6 of module M00846.
(2) Precorrin 2 => Precorrin 3A. S-Adenosyl-L-methionine + Precorrin 2 <=> S-Adenosyl-L-homocysteine + Precorrin 3A + H+ (R03948, EC 2.1.1.130). Catalysed by precorrin-2 C20-methyltransferase / precorrin-3B C17-methyltransferase: cobI (MB901379_02825).
(3) Precorrin 3A => Precorrin 3B. Precorrin 3A + Oxygen + NADH + H+ <=> Precorrin 3B + NAD+ + H2O (R05217, EC 1.14.13.83). Catalysed by precorrin-3B synthase: MB901379_02823.
(4) Precorrin 3B => Precorrin 4. S-Adenosyl-L-methionine + Precorrin 3B <=> S-Adenosyl-L-homocysteine + Precorrin 4 (R05180, EC 2.1.1.131). Catalysed by precorrin-2 C20-methyltransferase / precorrin-3B C17-methyltransferase: cobI.
(5) Precorrin 4 => Precorrin 5. S-Adenosyl-L-methionine + Precorrin 4 <=> S-Adenosyl-L-homocysteine + Precorrin 5 (R05181, EC 2.1.1.133). Catalysed by precorrin-4/cobalt-precorrin-4 C11-methyltransferase: cobM (MB901379_02832).
(6) Precorrin 5 => Precorrin 6X. Precorrin 6X + Acetate + S-Adenosyl-L-homocysteine <=> Precorrin 5 + S-Adenosyl-L-methionine + H2O (R05219, EC 2.1.1.152). Catalysed by precorrin-6A synthase: MB901379_03997.
(7) Precorrin 6X => Precorrin 6Y. Precorrin 6Y + NADP+ <=> Precorrin 6X + NADPH + H+ (R05150, EC 1.3.1.54). Catalysed by precorrin-6A/cobalt-precorrin-6A reductase: cobK (MB901379_02831).
(8) Precorrin 6Y => Precorrin 8X. 2 S-Adenosyl-L-methionine + Precorrin 6Y <=> 2 S-Adenosyl-L-homocysteine + Precorrin 8X + CO2 (R05149, EC 2.1.1.132). Catalysed by precorrin-6B C5,15-methyltransferase / cobalt-precorrin-6B C5,C15-methyltransferase: cobL (MB901379_02833).
(9) Precorrin 8X <=> Hydrogenobyrinate (R05177, EC 5.4.99.61). Catalysed by precorrin-8X/cobalt-precorrin-8 methylmutase: cobH (MB901379_02824).
(10) Hydrogenobyrinate => Hydrogenobyrinate a,c diamide. Hydrogenobyrinate + 2 L-Glutamine + 2 ATP + 2 H2O <=> Hydrogenobyrinate a,c diamide + 2 Orthophosphate + 2 L-Glutamate + 2 ADP (R05224, EC 6.3.5.9). Catalysed by cobyrinic acid a,c-diamide synthase: cobB_1 (MB901379_01708).
(11) Hydrogenobyrinate a,c diamide => Cob(II)yrinate a,c diamide. Hydrogenobyrinate a,c diamide + Cobalt ion + ATP + H2O <=> Cob(II)yrinate a,c diamide + Orthophosphate + ADP + H+ (R05227, EC 6.6.1.2). Catalysed by cobaltochelatase CobN: cobN (MB901379_02820).

## Heme biosynthesis, plants and bacteria, glutamate => heme (module M00121, partly present)
(1) L-Glutamate => L-Glutamyl-tRNA(Glu). tRNA(Glu) + L-Glutamate + ATP <=> L-Glutamyl-tRNA(Glu) + Diphosphate + AMP (R05578, EC 6.1.1.17). Catalysed by glutamyl-tRNA synthetase: gltX (MB901379_01529).
(2) L-Glutamyl-tRNA(Glu) => (S)-4-Amino-5-oxopentanoate. Reaction R04109 (hemA), as in step 1 of module M00926.
(3) (S)-4-Amino-5-oxopentanoate => 5-Aminolevulinate. Reaction R02272 (hemL), as in step 2 of module M00926.
(4) 5-Aminolevulinate => Porphobilinogen. Reaction R00036 (hemB), as in step 3 of module M00926.
(5) Porphobilinogen => Hydroxymethylbilane. Reaction R00084 (hemC), as in step 4 of module M00926.
(6) Hydroxymethylbilane => Uroporphyrinogen III. Reaction R03165 (MB901379_00430, cysG_1), as in step 5 of module M00926.
(7) Uroporphyrinogen III => Coproporphyrinogen III. Reaction R03197 (hemE), as in step 6 of module M00926.
(8) Coproporphyrinogen III => Protoporphyrinogen IX. Reaction R03220 or R06895. No gene is listed for this step.
(9) Protoporphyrinogen IX => Protoporphyrin. Protoporphyrinogen IX + 3 Oxygen <=> Protoporphyrin + 3 Hydrogen peroxide (R03222, EC 1.3.3.4). Catalysed by protoporphyrinogen/coproporphyrinogen III oxidase: hemY.
(10) Protoporphyrin => Heme. Protoporphyrin + Fe2+ <=> Heme + 2 H+ (R00310, EC 4.98.1.1). Catalysed by protoporphyrin/coproporphyrin ferrochelatase: hemH.

## Riboflavin biosynthesis, plants and bacteria, GTP => riboflavin/FMN/FAD (module M00125, partly present)
(1) GTP => 2,5-Diamino-6-(5-phospho-D-ribosylamino)pyrimidin-4(3H)-one. GTP + 4 H2O <=> Formate + 2,5-Diamino-6-(5-phospho-D-ribosylamino)pyrimidin-4(3H)-one + 2 Orthophosphate (R00425, EC 3.5.4.25). Catalysed by 3,4-dihydroxy 2-butanone 4-phosphate synthase / GTP cyclohydrolase II: ribBA_1 (MB901379_02052), ribBA_2 (MB901379_02651).
(2) 2,5-Diamino-6-(5-phospho-D-ribosylamino)pyrimidin-4(3H)-one => 5-Amino-6-(5'-phosphoribosylamino)uracil. 2,5-Diamino-6-(5-phospho-D-ribosylamino)pyrimidin-4(3H)-one + H2O <=> 5-Amino-6-(5'-phosphoribosylamino)uracil + Ammonia (R03459, EC 3.5.4.26). Catalysed by diaminohydroxyphosphoribosylaminopyrimidine deaminase / 5-amino-6-(5-phosphoribosylamino)uracil reductase: ribD (MB901379_02048).
(3) 5-Amino-6-(5'-phosphoribosylamino)uracil => 5-Amino-6-(5'-phospho-D-ribitylamino)uracil. 5-Amino-6-(5'-phospho-D-ribitylamino)uracil + NADP+ <=> 5-Amino-6-(5'-phosphoribosylamino)uracil + NADPH + H+ (R03458, EC 1.1.1.193). Catalysed by diaminohydroxyphosphoribosylaminopyrimidine deaminase / 5-amino-6-(5-phosphoribosylamino)uracil reductase: ribD.
(4) 5-Amino-6-(5'-phospho-D-ribitylamino)uracil => 5-Amino-6-(1-D-ribitylamino)uracil. Reaction R07280. No gene is listed for this step.
(5) New starting compound: D-Ribulose 5-phosphate => L-3,4-Dihydroxybutan-2-one 4-phosphate. D-Ribulose 5-phosphate <=> L-3,4-Dihydroxybutan-2-one 4-phosphate + Formate (R07281, EC 4.1.99.12). Catalysed by 3,4-dihydroxy 2-butanone 4-phosphate synthase / GTP cyclohydrolase II: ribBA_1, ribBA_2.
(6) 5-Amino-6-(1-D-ribitylamino)uracil + L-3,4-Dihydroxybutan-2-one 4-phosphate => 6,7-Dimethyl-8-(D-ribityl)lumazine. 5-Amino-6-(1-D-ribitylamino)uracil + L-3,4-Dihydroxybutan-2-one 4-phosphate <=> 6,7-Dimethyl-8-(D-ribityl)lumazine + 2 H2O + Orthophosphate (R04457, EC 2.5.1.78). Catalysed by 6,7-dimethyl-8-ribityllumazine synthase: ribH (MB901379_02053).
(7) 6,7-Dimethyl-8-(D-ribityl)lumazine => Riboflavin. 2 6,7-Dimethyl-8-(D-ribityl)lumazine <=> Riboflavin + 5-Amino-6-(1-D-ribitylamino)uracil (R00066, EC 2.5.1.9). Catalysed by riboflavin synthase: ribE (MB901379_02051).
(8) Riboflavin => FMN. ATP + Riboflavin <=> ADP + FMN (R00549, EC 2.7.1.26). Catalysed by riboflavin kinase / FMN adenylyltransferase: ribF (MB901379_01741).
(9) FMN => FAD. ATP + FMN <=> Diphosphate + FAD (R00161, EC 2.7.7.2). Catalysed by riboflavin kinase / FMN adenylyltransferase: ribF.

## Menaquinone biosynthesis, chorismate (+ polyprenyl-PP) => menaquinol (module M00116, partly present)
(1) Chorismate <=> Isochorismate. Reaction R01717. No gene is listed for this step.
(2) Isochorismate => 2-Succinyl-5-enolpyruvyl-6-hydroxy-3-cyclohexene-1-carboxylate. Isochorismate + 2-Oxoglutarate <=> 2-Succinyl-5-enolpyruvyl-6-hydroxy-3-cyclohexene-1-carboxylate + CO2 (R08165, EC 2.2.1.9). Catalysed by 2-succinyl-5-enolpyruvyl-6-hydroxy-3-cyclohexene-1-carboxylate synthase: menD (MB901379_00771).
(3) 2-Succinyl-5-enolpyruvyl-6-hydroxy-3-cyclohexene-1-carboxylate => (1R,6R)-6-Hydroxy-2-succinylcyclohexa-2,4-diene-1-carboxylate. Reaction R08166. No gene is listed for this step.
(4) (1R,6R)-6-Hydroxy-2-succinylcyclohexa-2,4-diene-1-carboxylate => 2-Succinylbenzoate. 2-Succinylbenzoate + H2O <=> (1R,6R)-6-Hydroxy-2-succinylcyclohexa-2,4-diene-1-carboxylate (R04031, EC 4.2.1.113). Catalysed by o-succinylbenzoate synthase: catB (MB901379_00769).
(5) 2-Succinylbenzoate => 2-Succinylbenzoyl-CoA. ATP + 2-Succinylbenzoate + CoA <=> AMP + Diphosphate + 2-Succinylbenzoyl-CoA (R04030, EC 6.2.1.26). Catalysed by o-succinylbenzoate---CoA ligase: MB901379_00757.
(6) 2-Succinylbenzoyl-CoA => 1,4-Dihydroxy-2-naphthoyl-CoA. 2-Succinylbenzoyl-CoA <=> 1,4-Dihydroxy-2-naphthoyl-CoA + H2O (R07263, EC 4.1.3.36). Catalysed by naphthoate synthase: menB_2 (MB901379_00764).
(7) 1,4-Dihydroxy-2-naphthoyl-CoA => 1,4-Dihydroxy-2-naphthoate. 1,4-Dihydroxy-2-naphthoyl-CoA + H2O <=> 1,4-Dihydroxy-2-naphthoate + CoA (R07262, EC 3.1.2.28). Catalysed by 1,4-dihydroxy-2-naphthoyl-CoA hydrolase: MB901379_02517.
